Lactococcus_lactis_subsp._cremoris_MG1363_GCF_000009425.1 (wupeng1998/PEAR): Transport, extracellular
Organism: Lactococcus cremoris subsp. cremoris MG1363
28 reactions and 28 genes.
The model file names no subsystems; reactions are grouped by the subsystem or pathway that their identifiers have in BiGG, VMH, KEGG or MetaCyc, so a group may be only a fragment of its pathway.

- H2O [extracellular space] <-> H2O [cytosol]. H2O transport via diffusion, encoded by WP_011834832.1.
- H+ [extracellular space] + L-Lysine [extracellular space] <-> H+ [cytosol] + L-Lysine [cytosol]. L lysine reversible transport via proton symport, encoded by WP_014735185.1.
- H+ [extracellular space] + Spermidine [extracellular space] <-> H+ [cytosol] + Spermidine [cytosol]. Spermidine transport, encoded by WP_011834230.1.
- Hypoxanthine [extracellular space] <-> Hypoxanthine [cytosol]. Hypoxanthine transport, encoded by WP_011676727.1.
- ATP [cytosol] + 2 Calcium [cytosol] + H2O [cytosol] -> ADP [cytosol] + 2 Calcium [extracellular space] + H+ [extracellular space] + Phosphate [cytosol]. CAATPS, encoded by WP_011834994.1.
- N-Acetyl-D-mannosamine [extracellular space] + Phosphoenolpyruvate [cytosol] -> N-Acetyl-D-mannosamine 6-phosphate [cytosol] + Pyruvate [cytosol]. N-acetyl-D-mannosamine transport via PTS, encoded by WP_011834224.1 or WP_011834225.1.
- H+ [extracellular space] + Ammonium [cytosol] <-> H+ [cytosol] + Ammonium [extracellular space]. Ammonia transport via proton antiport, encoded by WP_011834863.1 and WP_011834863.1.
- ATP [cytosol] + H2O [cytosol] + Taurocholic acid [cytosol] -> ADP [cytosol] + H+ [cytosol] + Phosphate [cytosol] + Taurocholic acid [extracellular space]. ABC bile acid transporter, encoded by WP_011835100.1.
- Uracil [extracellular space] <-> Uracil [cytosol]. Uracil transport via facilated diffusion, encoded by WP_011834850.1.
- ATP [cytosol] + Deoxyribose [extracellular space] + H2O [cytosol] -> ADP [cytosol] + Deoxyribose [cytosol] + H+ [cytosol] + Phosphate [cytosol]. Deoxyribose transport via ABC system, encoded by (WP_011834766.1 and WP_011834767.1 and WP_014734979.1) or (WP_011834764.1 and WP_011834766.1 and WP_011834767.1 and WP_014734979.1).
- Fe2+ [extracellular space] + H+ [extracellular space] -> Fe2+ [cytosol] + H+ [cytosol]. Uptake of food iron by DMT1 transporter, encoded by WP_014571905.1 or WP_011834284.1.
- L-Alanine [extracellular space] + H+ [extracellular space] <-> L-Alanine [cytosol] + H+ [cytosol]. L alanine reversible transport via proton symport, encoded by WP_011834429.1.
- L-Alanine [extracellular space] + H+ [cytosol] + 2 Sodium [extracellular space] <-> L-Alanine [cytosol] + H+ [extracellular space] + 2 Sodium [cytosol]. Alanine transport (Na, H coupled), encoded by WP_011834429.1.
- L-Arginine [extracellular space] + H+ [extracellular space] <-> L-Arginine [cytosol] + H+ [cytosol]. L arganine reversible transport via proton symport, encoded by WP_011834439.1.
- Xanthine [extracellular space] <-> Xanthine [cytosol]. Xanthine reversible transport, encoded by WP_011835216.1.
- D-Glyceraldehyde [extracellular space] <-> D-Glyceraldehyde [cytosol]. Glyceraldehyde facilitated diffusion, encoded by WP_011835005.1.
- Guanine [extracellular space] <-> Guanine [cytosol]. Guanine transport, encoded by WP_011676727.1.
- D-Fructose [extracellular space] + Phosphoenolpyruvate [cytosol] -> D-Fructose 6-phosphate [cytosol] + Pyruvate [cytosol]. Fructose transport via PEP:Pyr PTS (f6p generating), encoded by WP_011835402.1.
- ATP [cytosol] + Cholate c [cytosol] + H2O [cytosol] -> ADP [cytosol] + Cholate c [extracellular space] + H+ [cytosol] + Phosphate [cytosol]. ABC bile acid transporter, encoded by WP_011835100.1.
- D-Galactose [extracellular space] + 2 H+ [extracellular space] <-> D-Galactose [cytosol] + 2 H+ [cytosol]. D-galactose transport  via proton symport, encoded by WP_011835928.1.
- ATP [cytosol] + Glycocholate [cytosol] + H2O [cytosol] -> ADP [cytosol] + Glycocholate [extracellular space] + H+ [cytosol] + Phosphate [cytosol]. ABC bile acid transporter, encoded by WP_011835100.1.
- Methylglyoxal [cytosol] <-> Methylglyoxal [extracellular space]. Methylglyoxal transport (cytosol to extracellular), encoded by WP_011834832.1.
- ATP [cytosol] + H2O [cytosol] + Phosphatidylcholine [cytosol] -> ADP [cytosol] + H+ [cytosol] + Phosphatidylcholine [extracellular space] + Phosphate [cytosol]. Phosphatidylcholine transporter, encoded by WP_080506527.1.
- ATP [cytosol] + Reduced glutathione [cytosol] + H2O [cytosol] -> ADP [cytosol] + Reduced glutathione [extracellular space] + H+ [cytosol] + Phosphate [cytosol]. ATP-binding Cassette (ABC) TCDB:3.A.1.208.15, encoded by (WP_011835421.1 and WP_011835715.1) or (WP_011835714.1 and WP_011835715.1).
- 2 H+ [cytosol] + Sulfate [cytosol] <-> 2 H+ [extracellular space] + Sulfate [extracellular space]. Sulfate transport, extracellular, encoded by WP_011834168.1.
- Glycerol [extracellular space] + H2O [extracellular space] <-> Glycerol [cytosol] + H2O [cytosol]. Water And Glycerol Transport by Aqp, encoded by WP_011835005.1 or WP_011834832.1.
- Glycine [extracellular space] + H+ [extracellular space] <-> Glycine [cytosol] + H+ [cytosol]. Glycine reversible transport via proton symport, encoded by WP_011834429.1 or WP_011675414.1.
- ATP [cytosol] + 3 Glycine [cytosol] + H2O [cytosol] -> ADP [cytosol] + 3 Glycine [extracellular space] + H+ [cytosol] + Phosphate [cytosol]. Glycine secretion via secretory vesicle (ATP driven), encoded by (WP_011835421.1 and WP_011835715.1) or (WP_011835714.1 and WP_011835715.1).